Glycine, serine and threonine metabolism in Pseudomonas aeruginosa PAO1
Subsystem of model (cdalldorf/coralme), a genome-scale metabolic model of Pseudomonas aeruginosa PAO1. It holds 4 reactions and 4 genes.
The model file names no subsystems; reactions are grouped by the subsystem or pathway that their identifiers have in BiGG, VMH, KEGG or MetaCyc, so a group may be only a fragment of its pathway.

- Betaine aldehyde + H2O + NAD+ → Glycine betaine + 2 H+ + NADH in the cytosol. Betaine-aldehyde dehydrogenase (EC 1.2.1.8), encoded by betB [PA5373].
- Glycine betaine + L-Homocysteine → N,N-Dimethylglycine + L-Methionine in the cytosol. Betaine-homocysteine S-methyltransferase (EC 2.1.1.5), encoded by gbt [PA3082].
- Hydrogen sulfide + L-Serine → L-Cysteine + H2O in the cytosol. L-cysteine (EC 4.2.1.22, 4.4.1.1), encoded by PA0399.
- L-2,4-Diaminobutanoate + 2-Oxoglutarate + H+ ⇌ L-Aspartate 4-semialdehyde + L-Glutamate in the cytosol. DABAAT (EC 2.6.1.76), encoded by pvdH [PA2413].